4 hydroxyphenylacetate catabolism in an organism or community that the file does not name
Subsystem of SRR9205709.asm1 (Gibbons-Lab/2021_microbiome_course_data), a genome-scale metabolic model of an organism or community that the file does not name. It holds 5 reactions and 1 gene.
The model file names no subsystems; reactions are grouped by the subsystem or pathway that their identifiers have in BiGG, VMH, KEGG or MetaCyc, so a group may be only a fragment of its pathway.

- 4-Hydroxyphenylacetate + H+ + Nicotinamide adenine dinucleotide - reduced + O2 -> 3-4-Dihydroxyphenylacetate + H2O + Nicotinamide adenine dinucleotide in the cytosol. 4 hydroxyphenylacetate 3 monooxygenase nadh (EC 1.14.14.9), no gene assigned. MetaNetX MNXR95019.
- 3-4-Dihydroxyphenylacetate + O2 -> 2-Hydroxy-5-carboxymethylmuconate-Semialdehyde + H+ in the cytosol. 3 4 dihydroxyphenylacetate 2 3 dioxygenase (EC 1.13.11.15), no gene assigned. Rhea 15633, 15634; KEGG R03303; MetaNetX MNXR94835.
- 2-Hydroxy-5-carboxymethylmuconate-Semialdehyde + H2O + Nicotinamide adenine dinucleotide -> 5-Carboxymethyl-2-hydroxymuconate + 2 H+ + Nicotinamide adenine dinucleotide - reduced in the cytosol. 4 carboxy 2 hydroxymuconate 6 semialdehyde dehydrogenase (EC 1.1.1.312, 1.2.1.60), no gene assigned. Rhea 15681, 15682; KEGG R04418; MetaNetX MNXR94997.
- 5-Carboxymethyl-2-hydroxymuconate -> 5-Carboxy-2-oxohept-3-enedioate in the cytosol. 5 carboxymethyl 2 hydroxymuconate delta isomerase (EC 5.3.3.10), no gene assigned. KEGG R04379; MetaNetX MNXR142618.
- 5-Carboxy-2-oxohept-3-enedioate + H+ -> 2-Hydroxyhepta-2-4-dienedioate + CO2 in the cytosol. 5 carboxy 2 oxohept 3 enedioate decarboxylation, encoded by k141_57_278. MetaNetX MNXR142617.